Cardiolipin Biosynthesis CL(22:6(4Z,7Z,10Z,13Z,16Z,19Z)/18:4(6Z,9Z,12Z,15Z)/18:0/18:1(9Z)) (SMP0709296)

Organism: Rattus norvegicus
Category: Metabolite Pathway / Metabolic

Description
Cardiolipin (CL) is an important component of the inner mitochondrial membrane where it constitutes about 20% of the total lipid composition. It is essential for the optimal function of numerous enzymes that are involved in mitochondrial energy metabolism (Wikipedia). Cardiolipin biosynthesis occurs mainly in the mitochondria, but there also exists an alternative synthesis route for CDP-diacylglycerol that takes place in the endoplasmic reticulum. This second route may supplement this pathway. All membrane-localized enzymes are coloured dark green in the image. First, dihydroxyacetone phosphate (or glycerone phosphate) from glycolysis is used by the cytosolic enzyme glycerol-3-phosphate dehydrogenase [NAD(+)] to synthesize sn-glycerol 3-phosphate. Second, the mitochondrial outer membrane enzyme glycerol-3-phosphate acyltransferase esterifies an acyl-group to the sn-1 position of sn-glycerol 3-phosphate to form 1-acyl-sn-glycerol 3-phosphate (lysophosphatidic acid or LPA). Third, the enzyme 1-acyl-sn-glycerol-3-phosphate acyltransferase converts LPA into phosphatidic acid (PA or 1,2-diacyl-sn-glycerol 3-phosphate) by esterifying an acyl-group to the sn-2 position of the glycerol backbone. PA is then transferred to the inner mitochondrial membrane to continue cardiolipin synthesis. Fourth, magnesium-dependent phosphatidate cytidylyltransferase catalyzes the conversion of PA into CDP-diacylglycerol. Fifth, CDP-diacylglycerol--glycerol-3-phosphate 3-phosphatidyltransferase synthesizes phosphatidylglycerophosphate (PGP). Sixth, phosphatidylglycerophosphatase and protein-tyrosine phosphatase dephosphorylates PGP to form phosphatidylglycerol (PG). Last, cardiolipin synthase catalyzes the synthesis of cardiolipin by transferring a phosphatidyl group from a second CDP-diacylglycerol to PG. It requires a divalent metal cation cofactor.

References
PMID 15057822, PMID 22673903, PMID 15489334, PMID 15632090